Murein Recycling in an organism or community that the file does not name
Subsystem of SRR9206004.asm1 (Gibbons-Lab/2021_microbiome_course_data), a genome-scale metabolic model of an organism or community that the file does not name. It holds 35 reactions and 17 genes.
The model file names no subsystems; reactions are grouped by the subsystem or pathway that their identifiers have in BiGG, VMH, KEGG or MetaCyc, so a group may be only a fragment of its pathway.

reaction | equation | compartment | EC | gene rule | PMID
D-alanine-D-alanine dipeptidase | D-Alanyl-D-alanine + H2O → 2 D-Alanine | cytosol | 3.4.13.22 | k141_1_189 | -
L-alanyl-gamma-L-glutamate peptidase | L-alanine-L-glutamate + H2O → L-Alanine + L-Glutamate | cytosol | 3.4.13.18 | k141_29_42 or k141_5_102 | -
Murein D,D-endopeptidase (murein5px4p) (periplasm) | H2O + Two disacharide linked murein units, pentapeptide crosslinked tetrapeptide (A2pm->D-ala) (middle of chain) → Two linked disacharide pentapeptide and tetrapeptide murein units (uncrosslinked, middle of chain) | periplasm | - | k141_29_60 or k141_31_93 or k141_7_75 | -
Murein D,D-endopeptidase (murein4px4px4p) (periplasm) | H2O + Three disacharide linked murein units (tetrapeptide crosslinked tetrapeptide (A2pm->D-ala) & tetrapeptide corsslinked tetrapeptide (A2pm->D-ala)) (middle of chain) → Three disacharide linked murein units (tetrapeptide crosslinked tetrapeptide (A2pm->D-ala), one uncrosslinked tetrapaptide) (middle of chain) | periplasm | - | k141_29_60 or k141_31_93 or k141_7_75 | -
Murein lytic transglycosylase (murein4px4p4p) (periplasm) | Three disacharide linked murein units (tetrapeptide crosslinked tetrapeptide (A2pm->D-ala), one uncrosslinked tetrapaptide) (middle of chain) → N-Acetyl-D-glucosamine(anhydrous)N-Acetylmuramyl-tetrapeptide + Two disacharide linked murein units, tetrapeptide corsslinked tetrapeptide (A2pm->D-ala) (middle of chain) | periplasm | - | k141_21_94 or k141_29_57 or k141_5_148 | -
N-Acetyl-D-glucosamine(anhydrous)N-Acetylmuramyl-tetrapeptide amidase (periplasm) | N-Acetyl-D-glucosamine(anhydrous)N-Acetylmuramyl-tetrapeptide + H2O → L-alanine-D-glutamate-meso-2,6-diaminoheptanedioate-D-alanine + N-Acetyl-D-glucosamine(anhydrous)N-Acetylmuramic acid | periplasm | - | k141_21_401 | -
Tetrapeptide L,D-carboxypeptidase (periplasm) | L-alanine-D-glutamate-meso-2,6-diaminoheptanedioate-D-alanine + H2O → L-alanine-D-glutamate-meso-2,6-diaminoheptanedioate + D-Alanine | periplasm | - | k141_31_93 | -
Tripeptide (LalaDgluMdap) transport via ABC system (periplasm) | L-alanine-D-glutamate-meso-2,6-diaminoheptanedioate [periplasm] + ATP [cytosol] + H2O [cytosol] → L-alanine-D-glutamate-meso-2,6-diaminoheptanedioate [cytosol] + ADP [cytosol] + H+ [cytosol] + Phosphate [cytosol] | several | - | k141_12_554 | -
UDP-N-acetylmuramate:L-alanyl-gamma-D-glutamyl-meso-diaminopimelate ligase | L-alanine-D-glutamate-meso-2,6-diaminoheptanedioate + ATP + UDP-N-acetylmuramate → ADP + H+ + Phosphate + UDP-N-acetylmuramoyl-L-alanyl-D-gamma-glutamyl-meso-2,6-diaminopimelate | cytosol | - | k141_1_378 | -
Tetrapeptide (LalaDgluMdapDala) transport via ABC system (periplasm) | L-alanine-D-glutamate-meso-2,6-diaminoheptanedioate-D-alanine [periplasm] + ATP [cytosol] + H2O [cytosol] → L-alanine-D-glutamate-meso-2,6-diaminoheptanedioate-D-alanine [cytosol] + ADP [cytosol] + H+ [cytosol] + Phosphate [cytosol] | several | - | k141_12_554 | -
Tetrapeptide L,D-carboxypeptidase | L-alanine-D-glutamate-meso-2,6-diaminoheptanedioate-D-alanine + H2O → L-alanine-D-glutamate-meso-2,6-diaminoheptanedioate + D-Alanine | cytosol | - | k141_42_16 | -
UDP-N-acetylmuramate:L-alanyl-gamma-D-glutamyl-meso-diaminopimelate-D-alanine ligase | L-alanine-D-glutamate-meso-2,6-diaminoheptanedioate-D-alanine + ATP + UDP-N-acetylmuramate → ADP + H+ + Phosphate + UDP-N-acetylmuramoyl-L-alanyl-D-gamma-glutamyl-meso-2,6-diaminopimelate-D-alanine | cytosol | - | k141_1_378 | -
UDP-N-acetylmuramoyl-L-alanyl-D-gamma-glutamyl-meso-2,6-diaminopimelate-D-alanine L,D-carboxypeptidase | H2O + UDP-N-acetylmuramoyl-L-alanyl-D-gamma-glutamyl-meso-2,6-diaminopimelate-D-alanine → D-Alanine + UDP-N-acetylmuramoyl-L-alanyl-D-gamma-glutamyl-meso-2,6-diaminopimelate | cytosol | - | k141_42_16 | -
GlcNAc-anhMurNAc transport in via proton symport (periplasm) | N-Acetyl-D-glucosamine(anhydrous)N-Acetylmuramic acid [periplasm] + H+ [periplasm] → N-Acetyl-D-glucosamine(anhydrous)N-Acetylmuramic acid [cytosol] + H+ [cytosol] | several | - | k141_1_245 | -
N-Acetyl-D-glucosamine(anhydrous)N-Acetylmuramyl beta -1,4-N-acetylglucosaminidase | N-Acetyl-D-glucosamine(anhydrous)N-Acetylmuramic acid + H2O → N-Acetyl-D-glucosamine + 1,6-anhydrous-N-Acetylmuramate | cytosol | - | k141_1_129 | -
N-acetylglucosamine kinase | N-Acetyl-D-glucosamine + ATP → N-Acetyl-D-glucosamine 6-phosphate + ADP + H+ | cytosol | 2.7.1.59 | - | -
1,6-anhydrous-N-Acetylmuramate kinase | 1,6-anhydrous-N-Acetylmuramate + ATP + H2O → N-acetylmuramate 6-phosphate + ADP + H+ | cytosol | - | - | -
N-Acetyl-D-glucosamine(anhydrous)N-Acetylmuramyl-tetrapeptide L,D-carboxypeptidase (periplasmic) | N-Acetyl-D-glucosamine(anhydrous)N-Acetylmuramyl-tetrapeptide + H2O → D-Alanine + N-Acetyl-D-glucosamine(anhydrous)N-Acetylmuramyl-tripeptide | periplasm | - | k141_31_93 | -
N-Acetyl-D-glucosamine(anhydrous)N-Acetylmuramyl-tripeptide amidase (periplasm) | N-Acetyl-D-glucosamine(anhydrous)N-Acetylmuramyl-tripeptide + H2O → L-alanine-D-glutamate-meso-2,6-diaminoheptanedioate + N-Acetyl-D-glucosamine(anhydrous)N-Acetylmuramic acid | periplasm | - | k141_21_401 | -
GlcNAc-anhMurNAc tripeptide transport in via proton symport (periplasm) | N-Acetyl-D-glucosamine(anhydrous)N-Acetylmuramyl-tripeptide [periplasm] + H+ [periplasm] → N-Acetyl-D-glucosamine(anhydrous)N-Acetylmuramyl-tripeptide [cytosol] + H+ [cytosol] | several | - | k141_1_245 | -
N-Acetyl-D-glucosamine(anhydrous)N-Acetylmuramyl-tripeptide amidase | N-Acetyl-D-glucosamine(anhydrous)N-Acetylmuramyl-tripeptide + H2O → L-alanine-D-glutamate-meso-2,6-diaminoheptanedioate + N-Acetyl-D-glucosamine(anhydrous)N-Acetylmuramic acid | cytosol | - | k141_21_401 | -
N-Acetyl-D-glucosamine(anhydrous)N-Acetylmuramyl-tripeptide beta -1,4-N-acetylglucosaminidase | N-Acetyl-D-glucosamine(anhydrous)N-Acetylmuramyl-tripeptide + H2O → N-Acetyl-D-glucosamine + 1,6-anhydrous-N-Acetylmuramyl-tripeptide | cytosol | - | k141_1_129 | -
Anhydrous-N-Acetylmuramyl-tripeptide amidase | 1,6-anhydrous-N-Acetylmuramyl-tripeptide + H2O → L-alanine-D-glutamate-meso-2,6-diaminoheptanedioate + 1,6-anhydrous-N-Acetylmuramate | cytosol | - | k141_21_401 | -
GlcNAc-anhMurNAc tetrapeptide transport in via proton symport (periplasm) | N-Acetyl-D-glucosamine(anhydrous)N-Acetylmuramyl-tetrapeptide [periplasm] + H+ [periplasm] → N-Acetyl-D-glucosamine(anhydrous)N-Acetylmuramyl-tetrapeptide [cytosol] + H+ [cytosol] | several | - | k141_1_245 | -
N-Acetyl-D-glucosamine(anhydrous)N-Acetylmuramyl-tetrapeptide amidase | N-Acetyl-D-glucosamine(anhydrous)N-Acetylmuramyl-tetrapeptide + H2O → L-alanine-D-glutamate-meso-2,6-diaminoheptanedioate-D-alanine + N-Acetyl-D-glucosamine(anhydrous)N-Acetylmuramic acid | cytosol | - | k141_21_401 | -
N-Acetyl-D-glucosamine(anhydrous)N-Acetylmuramyl-tetrapeptide L,D-carboxypeptidase | N-Acetyl-D-glucosamine(anhydrous)N-Acetylmuramyl-tetrapeptide + H2O → D-Alanine + N-Acetyl-D-glucosamine(anhydrous)N-Acetylmuramyl-tripeptide | cytosol | - | k141_42_16 | -
N-Acetyl-D-glucosamine(anhydrous)N-Acetylmuramyl-tetrapeptide beta -1,4-N-acetylglucosaminidase | N-Acetyl-D-glucosamine(anhydrous)N-Acetylmuramyl-tetrapeptide + H2O → N-Acetyl-D-glucosamine + 1,6-anhydrous-N-Acetylmuramyl-tetrapeptide | cytosol | - | k141_1_129 | -
Anhydrous-N-Acetylmuramyl-tetrapeptide amidase | 1,6-anhydrous-N-Acetylmuramyl-tetrapeptide + H2O → L-alanine-D-glutamate-meso-2,6-diaminoheptanedioate-D-alanine + 1,6-anhydrous-N-Acetylmuramate | cytosol | - | k141_21_401 | -
Anhydrous-N-Acetylmuramyl-tetrapeptide L,D-carboxypeptidase | 1,6-anhydrous-N-Acetylmuramyl-tetrapeptide + H2O → D-Alanine + 1,6-anhydrous-N-Acetylmuramyl-tripeptide | cytosol | - | k141_42_16 | -
Murein D,D-endopeptidase (murein4px4p) (periplasm) | H2O + Two disacharide linked murein units, tetrapeptide corsslinked tetrapeptide (A2pm->D-ala) (middle of chain) → Two linked disacharide tetrapeptide murein units (uncrosslinked, middle of chain) | periplasm | - | k141_29_60 or k141_31_93 or k141_7_75 | -
Murein lytic transglycosylase (murein4p4p) (periplasm) | Two linked disacharide tetrapeptide murein units (uncrosslinked, middle of chain) → 2 N-Acetyl-D-glucosamine(anhydrous)N-Acetylmuramyl-tetrapeptide | periplasm | - | k141_21_94 or k141_29_57 or k141_5_148 | -
Murein L,D-endopeptidase (murein3px3p) (periplasm) | H2O + Two disacharide linked murein units, tripeptide crosslinked tripeptide (A2pm->A2pm) (middle of chain) → Two linked disacharide tripeptide murein units (uncrosslinked, middle of chain) | periplasm | - | k141_21_2 or k141_24_21 or k141_29_60 | -
Murein lytic transglycosylase (murein3p3p) (periplasm) | Two linked disacharide tripeptide murein units (uncrosslinked, middle of chain) → 2 N-Acetyl-D-glucosamine(anhydrous)N-Acetylmuramyl-tripeptide | periplasm | - | k141_21_94 or k141_29_57 or k141_5_148 | -
Murein L,D-endopeptidase (murein5px3p) (periplasm) | H2O + Two disacharide linked murein units, pentapeptide corsslinked tripeptide (A2pm->A2pm) (middle of chain) → Two linked disacharide pentapeptide and tripeptide murein units (uncrosslinked, middle of chain) | periplasm | - | k141_21_2 or k141_24_21 or k141_29_60 | -
Murein lytic transglycosylase (murein4p3p) (periplasm) | Two linked disacharide tetrapeptide and tripeptide murein units (uncrosslinked, middle of chain) → N-Acetyl-D-glucosamine(anhydrous)N-Acetylmuramyl-tripeptide + N-Acetyl-D-glucosamine(anhydrous)N-Acetylmuramyl-tetrapeptide | periplasm | - | k141_21_94 or k141_29_57 or k141_5_148 | -

Genes: k141_12_554, k141_42_16, k141_31_93, k141_21_401, k141_1_129, k141_1_245, k141_1_189, k141_29_42, k141_5_102, k141_29_60, k141_7_75, k141_21_2, k141_24_21, k141_21_94, k141_29_57, k141_5_148, k141_1_378